One subsystem of Path2Models BMID000000141146, a genome-scale metabolic model of Mycoplasma fermentans (strain JER): 12 reactions and 11 genes.
The model assigns no subsystems; reactions are grouped by the KEGG pathway of their KEGG reaction, so a group may be only a fragment of its pathway. Arrows are two-way because the pipeline did not curate directions.

- CoA + acetyl phosphate(2-) <-> acetyl-CoA(4-) + phosphate in the intracellular. acetyl-CoA:phosphate acetyltransferase (EC 2.3.1.8), encoded by MFE_01710 or MetaCyc_GI6C_170_MONOMER.
- H(+) + CO(2) + reduced ferredoxin + acetyl-CoA(4-) <-> CoA + oxidized ferredoxin + pyruvate in the intracellular. pyruvate:ferredoxin 2-oxidoreductase (CoA-acetylating) (EC 1.2.7.-, 1.2.7.1), encoded by MFE_06870 or MFE_06880 or MFE_06890 or MFE_06900.
- 2 H(+) + CO(2) + 2 reduced ferredoxin + succinyl-CoA(5-) <-> CoA + 2 oxidized ferredoxin + 2-oxoglutarate in the intracellular. 2-oxoglutarate:ferredoxin oxidoreductase (decarboxylating) (EC 1.2.7.3), encoded by MFE_06870.
- H2O + pyruvate + ATP <-> 2 H(+) + AMP + phosphoenolpyruvate + phosphate in the intracellular. ATP:pyruvate,water phosphotransferase (EC 2.7.9.2), encoded by MFE_01660.
- acetyl phosphate(2-) + ADP <-> acetate + ATP in the intracellular. ATP:acetate phosphotransferase (EC 2.7.2.1, 2.7.2.15), encoded by MFE_01700 or MetaCyc_GI6C_169_MONOMER.
- (6R)-5,10-methylenetetrahydrofolate + NADP(+) <-> (6R)-5,10-methenyltetrahydrofolate + NADPH in the intracellular. 5,10-methylenetetrahydrofolate:NADP+ oxidoreductase (EC 1.5.1.5), encoded by MFE_01740 or MetaCyc_GI6C_173_MONOMER.
- H2O + (6R)-5,10-methenyltetrahydrofolate <-> H(+) + 10-formyltetrahydrofolate(2-) in the intracellular. 5,10-Methenyltetrahydrofolate 5-hydrolase (decyclizing) (EC 3.5.4.9, 6.3.4.3), encoded by MFE_01740 or MetaCyc_GI6C_173_MONOMER.
- ATP + formate + (6S)-5,6,7,8-tetrahydrofolate <-> 10-formyltetrahydrofolate(2-) + ADP + phosphate in the intracellular. Formate:tetrahydrofolate ligase (ADP-forming) (EC 3.5.4.9, 6.3.4.3), no gene assigned.
- H(+) + NADH(2-) + oxaloacetate <-> NAD(+) + (S)-malate in the intracellular. (S)-malate:NAD+ oxidoreductase (EC 1.1.1.299, 1.1.1.37, 1.1.1.38), no gene assigned.
- H2O + fumarate(2-) <-> (S)-malate in the intracellular. (S)-malate hydro-lyase (fumarate-forming) (EC 4.2.1.2), no gene assigned.
- H(+) + NADH(2-) + (6R)-5,10-methylenetetrahydrofolate <-> 5-methyltetrahydrofolate(2-) + NAD(+) in the intracellular. 5-methyltetrahydrofolate:NAD+ oxidoreductase (EC 1.5.1.20), no gene assigned.
- H2O + cis-aconitate(3-) <-> citrate in the intracellular. citrate hydro-lyase (cis-aconitate-forming) (EC 4.2.1.3, 4.2.1.4), no gene assigned.

Subsystem: Carbon fixation pathways in prokaryotes